4-hydroxyacetophenone degradation in an organism or community that the file does not name
Subsystem of agita_genomic (mishakula-group/Dechloromonas_agitata_GSM), a genome-scale metabolic model of an organism or community that the file does not name. It holds 4 reactions and 2 genes.

reaction | equation | compartment | EC | gene rule | PMID
3-oxoadipate:NAD+ oxidoreductase | H+-c0 + NADH-c0 + Maleylacetate → NAD-c0 + 3-Oxoadipate-c0 | cytosol | 1.3.1.32 | NZ_KI912532_1_1338018_1336594 or NZ_KI912532_1_1972421_1970919 | -
4-Hydroxymuconic-semialdehyde:NAD+ oxidoreductase | H2O-c0 + NAD-c0 + 4-Hydroxymuconic semialdehyde → 2 H+-c0 + NADH-c0 + Maleylacetate | cytosol | 1.2.1.61 | NZ_KI912532_1_1338018_1336594 or NZ_KI912532_1_1972421_1970919 | -
3-oxoadipate:NADP+ oxidoreductase | H+-c0 + NADPH-c0 + Maleylacetate → NADP-c0 + 3-Oxoadipate-c0 | cytosol | 1.3.1.32 | NZ_KI912532_1_1338018_1336594 or NZ_KI912532_1_1972421_1970919 | -
maleylacetate reductase | H+-c0 + NADH-c0 + 5-Methylmaleylacetate → NAD-c0 + 2-Methyl-3-oxoadipate | cytosol | 1.3.1.32 | NZ_KI912532_1_1338018_1336594 or NZ_KI912532_1_1972421_1970919 | -

Genes: NZ_KI912532_1_1338018_1336594, NZ_KI912532_1_1972421_1970919